methylerythritol phosphate pathway II in an organism or community that the file does not name
Subsystem of SRR22360834_bin.7 (ParkinsonLab/Chicken_microbiome), a genome-scale metabolic model of an organism or community that the file does not name. It holds 7 reactions and 3 genes.

- NADP + 2-C-methyl-D-erythritol4-phosphate <-> H+ + NADPH + 1-deoxy-D-xylulose5-phosphate in the cytosol. 1-Deoxy-D-xylulose-5-phosphate isomeroreductase (EC 1.1.1.267), encoded by k141_86424_884_1993. KEGG R05688; MetaNetX MNXR97830.
- 2-C-methyl-D-erythritol2-4-cyclodiphosphate + Protein dithiol -> H2O + 1-Hydroxy-2-methyl-2-butenyl 4-diphosphate + Protein disulfide in the cytosol. (E)-4-hydroxy-3-methylbut-2-en-1-yl-diphosphate:protein-disulfide (EC 1.17.7.1, 1.17.4.3), encoded by k141_77012_7599_6556.
- H+ + NADPH + 1-Hydroxy-2-methyl-2-butenyl 4-diphosphate -> H2O + NADP + Isopentenyldiphosphate in the cytosol. isopentenyl-diphosphate:NAD(P)+ oxidoreductase (EC 1.17.7.4, 1.17.1.2), encoded by k141_66533_1823_2875.
- H+ + NADPH + 1-Hydroxy-2-methyl-2-butenyl 4-diphosphate -> H2O + NADP + DMAPP in the cytosol. dimethyallyl diphosphate:NADP+ oxidoreductase (EC 1.17.7.4, 1.17.1.2), encoded by k141_66533_1823_2875.
- H2O + NAD + DMAPP -> H+ + NADH + 1-Hydroxy-2-methyl-2-butenyl 4-diphosphate in the cytosol. 1-hydroxy-2-methyl-2-(E)-butenyl 4-diphosphate reductase (dmpp) (EC 1.17.7.4, 1.17.1.2), encoded by k141_66533_1823_2875.
- H+ + NADH + 1-Hydroxy-2-methyl-2-butenyl 4-diphosphate -> H2O + NAD + Isopentenyldiphosphate in the cytosol. isopentenyl-diphosphate:NAD+ oxidoreductase (EC 1.17.7.4, 1.17.1.2), encoded by k141_66533_1823_2875.
- 2 H+ + 2-C-methyl-D-erythritol2-4-cyclodiphosphate + 2 Reducedferredoxin -> H2O + 1-Hydroxy-2-methyl-2-butenyl 4-diphosphate + 2 Oxidizedferredoxin in the cytosol. (E)-4-hydroxy-3-methylbut-2-enyl-diphosphate synthase (EC 1.17.7.3), encoded by k141_77012_7599_6556.

Genes: k141_86424_884_1993, k141_66533_1823_2875, k141_77012_7599_6556